iJDZ836_nc12v7 (ModelSEED/ModelSEEDDatabase): Exchange and demand reactions
Organism: Neurospora crassa OR74A
117 reactions.

Boundary reactions, extracellular space, enters the system: K+; phosphate; chloride; Na+; Citrate; Fe2+; Mg2+; H2O; BIOT; nitrate; sucrose; sulfate; ammonium; oxygen; CO2; OH-.
Boundary reactions, extracellular space, leaves the system: Fe2+; oxygen; H2O; Na+; phosphate; ammonium; chloride; sulfate; Mg2+; K+; sucrose; nitrate; OH-; CO2; 3-hydroxyanthranilate; 3-hydroxy-L-kynurenine; acetate; adenine; allantoate; alpha-D-glucose; ammonia; anthranilate; L-arginine; beta-D-fructofuranose; 2-butanoate; choline; D-methionine; N-monomethylethanolamine; N-dimethylethanolamine; 1-18:0-2-20:4-phosphatidate; 1-arachadoylglycerol 3-phosphate; 1-20:0-2-18:0-diacylglycerol; L-cysteine; cytosine; ethanol; Fe3+; formate; GDP; beta-D-glucose; L-glutamine; L-glutamate; glutarate; glycerol; GTP; guanine; L-homocysteine; L-homoserine; hypoxanthine; indole; indole-3-acetate; L-alanine; L-citrulline; L-cystathionine; kynurenine; L-ornithine; lactose; L-leucine; L-lysine; L-methionine; myo-inositol; nicotinamide; nicotinate; nitrite; oxaloacetate; p-aminobenzoate; (R)-pantothenate; L-phenylalanine; H+; L-proline; purine; L-quinate; quinolinate; riboflavin; thiosulfate; L-serine; sulfite; L-threonine; L-tryptophan; L-tyrosine; UDP-D-galactose; uracil; urea; xylitol; alpha-D-xylose; L-histidine; spermidine; glycine; L-aspartate; L-asparagine; maltotetraose; beta-D-galactose; maltose; bicarbonate.
Boundary reactions, vacuolar lumen, leaves the system: L-arginine; L-histidine; L-lysine; L-ornithine; spermidine.
Boundary reactions, cytosol, leaves the system: neurosporaxanthin; ergosterol; beta-carotene.